Glutathione metabolism in Truepera sp. bin119
Subsystem of 1919250.0 (lanl/friendlyNets), a genome-scale metabolic model of Truepera sp. bin119. It holds 3 reactions and 11 genes.
The model file names no subsystems; reactions are grouped by the subsystem or pathway that their identifiers have in BiGG, VMH, KEGG or MetaCyc, so a group may be only a fragment of its pathway.

1. glutathione gamma-glutamylaminopeptidase (rxn00350_c0), EC 2.3.2.2, 3.4.19.13
   GSH + H2O <-> L-Glutamate + Cys-Gly  (cytosol)
   Genes: MCY4354922.1 or MCY4354545.1 or MCY4355861.1 or MCY4355663.1

2. L-cysteinylglycine dipeptidase (rxn00650_c0), EC 3.4.11.1, 3.4.11.2, 3.4.11.23
   H2O + Cys-Gly <-> Glycine + L-Cysteine  (cytosol)
   Genes: MCY4355199.1 or MCY4353378.1 or MCY4354675.1 or MCY4354302.1 or MCY4355794.1 or MCY4353506.1

3. 5-oxo-L-proline amidohydrolase (ATP-hydrolysing) (rxn00186_c0), EC 3.5.2.9
   5-Oxoproline + 2 H2O + ATP -> ADP + Phosphate + L-Glutamate + H+  (cytosol)
   Genes: MCY4355450.1 or MCY4355450.1